2508949.3 (emmamglass/ProbioticsAndWomensHealth): Lipopolysaccharide biosynthesis
Organism: Candidatus Borkfalkia ceftriaxoniphila
7 reactions and 5 genes.
The model file names no subsystems; reactions are grouped by the subsystem or pathway that their identifiers have in BiGG, VMH, KEGG or MetaCyc, so a group may be only a fragment of its pathway.
Gene identifiers with a prefix, such as far:ABE41_007430, appear to be sequence matches in KEGG and can belong to other species.

- (5R)-5-[(1R)-1-hydroxy-2-(phosphonatooxy)ethyl]-1-O-phosphonato-alpha-D-lyxopyranose + H2O <=> 1-O-phosphonato-D-glycero-alpha-D-manno-heptopyranose + Phosphate in the cytosol. D-Glycero-Alpha-D-Manno-Heptose 1,7-Bisphosphate 7-Phosphohydrolase (EC 3.1.3.83), encoded by far:ABE41_007430.
- D-Glycero-D-manno-heptose1-7-bisphosphate + H2O <=> D-Glycero-D-manno-heptose1-phosphate + Phosphate in the cytosol. D-Glycero-Beta-D-Manno-Heptose 1,7-Bisphosphate 7-Phosphohydrolase (EC 3.1.3.82), encoded by far:ABE41_007430.
- KDO + CTP => CMP-KDO + PPi + H+ in the cytosol. CTP:3-deoxy-D-manno-octulosonate cytidylyltransferase (EC 2.7.7.38), encoded by lyj:FKV23_08795.
- UDP-2,3-bis(3-hydroxytetradecanoyl)glucosamine + Lipid X <=> Lipid A disaccharide + UDP in the cytosol. Udp-2,3-Bis(3-Hydroxytetradecanoyl)Glucosamine:2,3-Bis-(3-Hydroxytetradecanoyl)-Alpha-D-Glucosaminyl-1-Phosphate 2,3-Bis(3-Hydroxytetradecanoyl)-Glucosaminyltransferase (EC 2.4.1.182), encoded by bacc:BRDCF_p905.
- kdo2-lipid a + ACP <=> Lauroyl-KDO2-lipid IV(A) + Myristoyl-ACP in the cytosol. Endotoxin Synthesis (myristoyl transferase) (EC 2.3.1.-), encoded by btrh:F543_17070.
- Sedoheptulose7-phosphate <=> D-Glycero-D-manno-heptose7-phosphate in the cytosol. sedoheptulose 7-phosphate isomerase (EC 5.3.1.28), encoded by ock:EXM22_00095.
- Sedoheptulose7-phosphate <=> (5R)-5-[(1R)-1-hydroxy-2-(phosphonatooxy)ethyl]-alpha-D-lyxopyranose in the cytosol. D-glycero-alpha-D-manno-heptose 7-phosphate aldose-ketose-isomerase (EC 5.3.1.28), encoded by ock:EXM22_00095.